1685.0 (lanl/friendlyNets): Reactions with no subsystem (part 1 of 2)
Organism: Bifidobacterium breve
184 reactions and 168 genes.

- CoA + fa6 + ATP => AMP + fa6coa + PPi in the cytosol. FACOAL160(ISO) (EC 6.2.1.3), encoded by WP_019727555.1 or WP_042994292.1 or WP_042993934.1 or WP_003829265.1.
- => DNA replication in the cytosol. DNA replication, encoded by WP_042994174.1 or (WP_003831295.1 and WP_003827867.1 and (WP_019728205.1 or WP_025262716.1 or WP_025341556.1) and WP_003830378.1 and WP_042994044.1 and WP_003827872.1 and WP_025341850.1 and WP_042994224.1 and WP_003827873.1 and WP_025299903.1 and WP_003827869.1 and WP_025299910.1 and WP_003831297.1 and WP_042993960.1) or WP_003831958.1.
- 0.00719528 Siroheme + 0.00719528 Calomide + 0.0251172 Phosphatidylglycerol dioctadecanoyl + 0.00309563 Stearoyllipoteichoic acid (n=24), linked, unsubstituted + 0.00309563 Stearoyllipoteichoic acid (n=24), linked, glucose substituted + 0.0251172 phosphatidylethanolamine dioctadecanoyl + 0.00719528 Heme + 0.0251172 Stearoylcardiolipin (B. subtilis) + 0.00309563 Stearoyllipoteichoic acid (n=24), linked, N-acetyl-D-glucosamine + 0.00309563 tcam + 0.00719528 Ca2+ + 0.00719528 GSH + 0.00309563 Stearoyllipoteichoic acid (n=24), linked, D-alanine substituted + 0.00719528 Co2+ + 0.00719528 2-Demethylmenaquinone 8 + 0.0116907 dGTP + 0.00719528 S-Adenosyl-L-methionine + 0.409331 Glycine + 0.176189 L-Phenylalanine + RNA transcription + Protein biosynthesis + 0.161028 L-Proline + 0.00719528 Mn2+ + 0.00719528 Tetrahydrofolate + 0.00719528 FAD + 0.0544956 L-Tryptophan + 0.0151845 TTP + 0.0424026 GTP + 0.00309563 glycerol teichoic acid (n=45), linked, unsubstituted + 0.11104 L-Tyrosine + 0.186842 L-Threonine + 0.267561 L-Alanine + 0.00719528 Sulfate + 0.0261242 CTP + 0.261005 L-Glutamine + 41.2914 ATP + 0.00719528 NADP + 0.056954 L-Cysteine + 0.00719528 Fe2+ + 0.00719528 BIOT + 0.193398 L-Arginine + 0.00719528 Putrescine + 0.34746 L-Leucine + 0.00719528 UDP-N-acetylglucosamine + 0.00719528 CoA + 0.00719528 ACP + 0.00719528 Spermidine + 0.148326 L-Aspartate + 0.00719528 TPP + 0.00309563 glycerol teichoic acid (n=45), linked, D-ala substituted + 0.00719528 Mg + 0.00309563 Bactoprenyl diphosphate + 0.00719528 NAD + DNA replication + 0.261005 L-Glutamate + 0.00309563 Peptidoglycan polymer (n subunits) + 0.0151845 dATP + 0.00719528 FMN + 0.00719528 K+ + 0.216753 L-Serine + 0.00719528 Zn2+ + 0.00719528 Menaquinone 8 + 0.307716 L-Valine + 0.148326 L-Asparagine + 41.257 H+ + 0.0819482 L-Histidine + 0.113498 L-Methionine + 0.00719528 Cl- + 0.0116907 dCTP + 0.00719528 Riboflavin + 0.270429 L-Isoleucine + 0.0282247 UTP + 0.00719528 5-Methyltetrahydrofolate + 0.00719528 fe3 + 0.323695 L-Lysine + 0.00719528 10-Formyltetrahydrofolate + 0.00309563 glycerol teichoic acid (n=45), linked, glucose substituted + 0.00719528 Ubiquinone-8 + 0.00719528 Cu2+ + 0.00719528 Pyridoxal phosphate => 0.00719528 Cobinamide + 0.00719528 Dimethylbenzimidazole + Biomass + 41.2498 Phosphate + 0.00719528 apo-ACP + 41.257 ADP + 0.0123825 Peptidoglycan polymer (n-1 subunits) + 45.354 H2O + 0.184897 PPi in the cytosol. biomass, no gene assigned.
- Prenol-45n teichoic acid-glucose substituted + Peptidoglycan polymer (n-1 subunits) <=> glycerol teichoic acid (n=45), linked, glucose substituted + H+ + Undecaprenylphosphate in the cytosol. Teichoic acid (glucose substituted) export (EC 3.6.3.40), encoded by WP_003829656.1.
- Prenol-45n teichoic acid + Peptidoglycan polymer (n-1 subunits) <=> glycerol teichoic acid (n=45), linked, unsubstituted + H+ + Undecaprenylphosphate in the cytosol. Teichoic acid (unsubstituted) export (EC 3.6.3.40), encoded by WP_003829656.1.
- Prenol-45n teichoic acid-alanine substituted + Peptidoglycan polymer (n-1 subunits) <=> glycerol teichoic acid (n=45), linked, D-ala substituted + H+ + Undecaprenylphosphate in the cytosol. Teichoic acid (D-alanine substituted) export (EC 3.6.3.40), encoded by WP_003829656.1.
- Undecaprenyl-diphospho-N-acetylmuramoyl--N-acetylglucosamine-L-ala-D-glu-meso-2-6-diaminopimeloyl-D-ala-D-ala + Peptidoglycan polymer (n-1 subunits) <=> Bactoprenyl diphosphate + Peptidoglycan polymer (n subunits) in the cytosol. Peptidoglycan subunit synthesis, encoded by WP_003828408.1 or WP_032739123.1.
- gly-asp-L + H2O <=> Glycine + L-Aspartate in the cytosol. aminopeptidase (EC 3.4.13.18), encoded by WP_025341613.1 or WP_003830150.1.
- Gly-Phe + H2O <=> L-Phenylalanine + Glycine in the cytosol. Gly-Phe aminopeptidase (EC 3.4.11.2), encoded by WP_025341613.1 or WP_003830150.1.
- L-alanylglycine + H2O <=> L-Alanine + Glycine in the cytosol. aminopeptidase (EC 3.4.13.18), encoded by WP_025341613.1 or WP_003830150.1.
- Gly-Tyr + H2O <=> Glycine + L-Tyrosine in the cytosol. Gly-Try aminopeptidase (EC 3.4.11.2), encoded by WP_025341613.1 or WP_003830150.1.
- Gly-Gln + H2O <=> Glycine + L-Glutamine in the cytosol. aminopeptidase (EC 3.4.13.18), encoded by WP_025341613.1 or WP_003830150.1.
- Gly-Cys + H2O <=> Glycine + L-Cysteine in the cytosol. Gly-Cys aminopeptidase (EC 3.4.11.2), encoded by WP_025341613.1 or WP_003830150.1.
- gly-glu-L + H2O <=> L-Glutamate + Glycine in the cytosol. methionyl aminopeptidase, encoded by WP_025341613.1 or WP_003830150.1.
- 10-Formyltetrahydrofolate + ATP + L-Glutamate => Phosphate + 10-Formyl-THF-L-glutamate + ADP + H+ in the cytosol. 10-Formyltetrahydrofolate:L-glutamate ligase (ADP-forming) (EC 6.3.2.12, 6.3.2.17), encoded by WP_042994040.1 and WP_042994040.1.
- ala-L-glu-L + H2O <=> L-Glutamate + L-Alanine in the cytosol. methionyl aminopeptidase, encoded by WP_025341613.1 or WP_003830150.1.
- ala-L-Thr-L + H2O <=> L-Threonine + L-Alanine in the cytosol. methionyl aminopeptidase, encoded by WP_025341613.1 or WP_003830150.1.
- Ala-Gln + H2O <=> L-Alanine + L-Glutamine in the cytosol. aminopeptidase (EC 3.4.13.18), encoded by WP_025341613.1 or WP_003830150.1.
- ala-L-asp-L + H2O <=> L-Alanine + L-Aspartate in the cytosol. aminopeptidase (EC 3.4.13.18), encoded by WP_025341613.1 or WP_003830150.1.
- Ala-His + H2O <=> L-Alanine + L-Histidine in the cytosol. aminopeptidase (EC 3.4.13.18), encoded by WP_025341613.1 or WP_003830150.1.
- met-L-ala-L + H2O + H+ <=> L-Alanine + L-Methionine in the cytosol. methionyl aminopeptidase, encoded by WP_025341613.1 or WP_003830150.1.
- Gly-Met + H2O <=> Glycine + L-Methionine in the cytosol. aminopeptidase (EC 3.4.13.18), encoded by WP_025341613.1 or WP_003830150.1.
- Gly-Leu + H2O <=> Glycine + L-Leucine in the cytosol. Gly-Leu aminopeptidase (EC 3.4.11.2), encoded by WP_025341613.1 or WP_003830150.1.
- gly-asn-L + H2O <=> L-Asparagine + Glycine in the cytosol. methionyl aminopeptidase, encoded by WP_025341613.1 or WP_003830150.1.
- Cystathionine + Succinate + H+ <=> L-Cysteine + O-Succinyl-L-homoserine in the cytosol. O-Succinyl-L-homoserine succinate-lyase (adding cysteine) (EC 2.5.1.48), encoded by WP_003831991.1.
- 1-Acyl-sn-glycero-3-phosphoethanolamine hexadec-9-enoyl + H2O <=> Glycerophosphoethanolamine + hexadecenoate + H+ in the cytosol. Lysophospholipase L1 (2-acylglycerophosphoethanolamine, n-C16:1) (periplasm) (EC 3.1.1.5), encoded by WP_003832535.1.
- 2-Acyl-sn-glycero-3-phosphoethanolamine dodecanoyl + H2O <=> H+ + Glycerophosphoethanolamine + ddca in the cytosol. Lysophospholipase L2 (2-acylglycerophosphoethanolamine, n-C12:0) (EC 3.1.1.5), encoded by WP_003832535.1.
- L-2-Lysophosphatidylethanolamine + H2O <=> H+ + Glycerophosphoethanolamine + octadecenoate in the cytosol. Lysophospholipase L1 (2-acylglycerophosphoethanolamine, n-C18:1) (periplasm) (EC 3.1.1.5), encoded by WP_003832535.1.
- 2-Acyl-sn-glycero-3-phosphoethanolamine (n-C16:0) + H2O <=> Palmitate + H+ + Glycerophosphoethanolamine in the cytosol. Lysophospholipase L2 (2-acylglycerophosphoethanolamine, n-C16:0) (EC 3.1.1.5), encoded by WP_003832535.1.
- 1-hexadecanoyl-sn-glycerol 3-phosphate + H2O <=> 2 H+ + Glycerol-3-phosphate + Palmitate in the cytosol. Lysophospholipase L1 (2-acylglycerophosphotidate, n-C16:0) (periplasm) (EC 3.1.1.5), encoded by WP_003832535.1.
- Glycerol-3-phosphate + CDP-1,2-diisopentadecanoylglycerol <=> Diisopentadecanoylphosphatidylglycerophosphate + CMP in the cytosol. isopentadecanoyl-CDPdiacylglycerol:sn-glycerol-3-phosphate 3-phosphatidyltransferase (EC 2.7.8.5), encoded by WP_228550399.1.
- 2-dodecanoyl-sn-glycerol 3-phosphate + H2O <=> ddca + 2 H+ + Glycerol-3-phosphate in the cytosol. Lysophospholipase L2 (2-acylglycerophosphotidate, n-C12:0) (EC 3.1.1.5), encoded by WP_003832535.1.
- 1-dodecanoyl-sn-glycerol 3-phosphate + H2O <=> H+ + Glycerol-3-phosphate + ddca in the cytosol. Lysophospholipase L1 (2-acylglycerophosphotidate, n-C12:0) (periplasm) (EC 3.1.1.5), encoded by WP_003832535.1.
- 2-octadec-11-enoyl-sn-glycerol 3-phosphate + H2O <=> octadecenoate + 2 H+ + Glycerol-3-phosphate in the cytosol. Lysophospholipase L2 (2-acylglycerophosphotidate, n-C18:1) (EC 3.1.1.5), encoded by WP_003832535.1.
- 1-octadec-11-enoyl-sn-glycerol 3-phosphate + H2O <=> 2 H+ + Glycerol-3-phosphate + octadecenoate in the cytosol. Lysophospholipase L1 (2-acylglycerophosphotidate, n-C18:1) (periplasm) (EC 3.1.1.5), encoded by WP_003832535.1.
- CDP-1,2-dianteisopentadecanoylglycerol + Glycerol-3-phosphate <=> Dianteisopentadecanoylphosphatidylglycerophosphate + CMP in the cytosol. anteisopentadecanoyl-CDPdiacylglycerol:sn-glycerol-3-phosphate 3-phosphatidyltransferase (EC 2.7.8.5), encoded by WP_228550399.1.
- CDP-1,2-dihexadecanoylglycerol + Glycerol-3-phosphate <=> Phosphatidylglycerophosphate dihexadecanoyl + CMP in the cytosol. Phosphatidylglycerol synthase (n-C16:0) (EC 2.7.8.5), encoded by WP_228550399.1.
- CDP-1,2-dioctadec-11-enoylglycerol + Glycerol-3-phosphate <=> Phosphatidylglycerophosphate dioctadec-11-enoyl + CMP in the cytosol. Phosphatidylglycerol synthase (n-C18:1) (EC 2.7.8.5), encoded by WP_228550399.1.
- 2-octadecanoyl-sn-glycerol 3-phosphate + H2O <=> ocdca + 2 H+ + Glycerol-3-phosphate in the cytosol. Lysophospholipase L2 (2-acylglycerophosphotidate, n-C18:0) (EC 3.1.1.5), encoded by WP_003832535.1.
- 1-octadecanoyl-sn-glycerol 3-phosphate + H2O <=> H+ + Glycerol-3-phosphate + ocdca in the cytosol. Lysophospholipase L1 (2-acylglycerophosphotidate, n-C18:0) (periplasm) (EC 3.1.1.5), encoded by WP_003832535.1.
- Glycerol-3-phosphate + CDP-1,2-diisohexadecanoylglycerol <=> Diisohexadecanoylphosphatidylglycerophosphate + CMP in the cytosol. isohexadecanoyl-CDPdiacylglycerol:sn-glycerol-3-phosphate 3-phosphatidyltransferase (EC 2.7.8.5), encoded by WP_228550399.1.
- 2-hexadec-9-enoyl-sn-glycerol 3-phosphate + H2O <=> 2 H+ + Glycerol-3-phosphate + hexadecenoate in the cytosol. Lysophospholipase L2 (2-acylglycerophosphotidate, n-C16:1) (EC 3.1.1.5), encoded by WP_003832535.1.
- Glycerol-3-phosphate + CDP-1,2-dioctadecanoylglycerol <=> Phosphatidylglycerophosphate dioctadecanoyl + CMP in the cytosol. Phosphatidylglycerol synthase (n-C18:0) (EC 2.7.8.5), encoded by WP_228550399.1.
- H2O + Phosphatidylglycerophosphate dioctadecanoyl => Phosphate + H+ + Phosphatidylglycerol dioctadecanoyl in the cytosol. phosphatidylglycerol phosphate phosphatase (n-C18:0) (EC 3.1.3.27), no gene assigned.
- 2 Phosphatidylglycerol dioctadecanoyl => Glycerol + Stearoylcardiolipin (B. subtilis) in the cytosol. stearoyl-cardiolipin synthase, no gene assigned.
- 2-hexadecanoyl-sn-glycerol 3-phosphate + H2O <=> 2 H+ + Glycerol-3-phosphate + Palmitate in the cytosol. Lysophospholipase L2 (2-acylglycerophosphotidate, n-C16:0) (EC 3.1.1.5), encoded by WP_003832535.1.
- Glycerol-3-phosphate + CDP-1,2-ditetradec-7-enoylglycerol <=> Phosphatidylglycerophosphate ditetradec-7-enoyl + CMP in the cytosol. Phosphatidylglycerol synthase (n-C14:1) (EC 2.7.8.5), encoded by WP_228550399.1.
- 2-tetradecanoyl-sn-glycerol 3-phosphate + H2O <=> 2 H+ + Glycerol-3-phosphate + Myristic acid in the cytosol. Lysophospholipase L2 (2-acylglycerophosphotidate, n-C14:0) (EC 3.1.1.5), encoded by WP_003832535.1.
- Glycerophosphoserine + H2O <=> L-Serine + H+ + Glycerol-3-phosphate in the cytosol. Glycerophosphodiester phosphodiesterase (Glycerophosphoserine) (EC 3.1.4.46), encoded by WP_014484352.1.
- L-Serine + CDP-1,2-dioctadecanoylglycerol => CMP + 2 H+ + phosphatidylserine dioctadecanoyl in the cytosol. Phosphatidylserine syntase (n-C18:0) (EC 2.7.8.8), no gene assigned.
- phosphatidylserine dioctadecanoyl + 2 H+ => CO2 + phosphatidylethanolamine dioctadecanoyl in the cytosol. Phosphatidylserine decarboxylase (n-C18:0) (EC 4.1.1.65), no gene assigned.
- Glycerol-3-phosphate + CDP-1,2-dianteisoheptadecanoylglycerol <=> Dianteisoheptadecanoylphosphatidylglycerophosphate + CMP in the cytosol. anteisoheptadecanoyl-CDPdiacylglycerol:sn-glycerol-3-phosphate 3-phosphatidyltransferase (EC 2.7.8.5), encoded by WP_228550399.1.
- CDP-1,2-ditetradecanoylglycerol + Glycerol-3-phosphate <=> Phosphatidylglycerophosphate ditetradecanoyl + CMP in the cytosol. Phosphatidylglycerol synthase (n-C14:0) (EC 2.7.8.5), encoded by WP_228550399.1.
- CDP-1,2-diisoheptadecanoylglycerol + Glycerol-3-phosphate <=> Diisoheptadecanoylphosphatidylglycerophosphate + CMP in the cytosol. isoheptadecanoyl-CDPdiacylglycerol:sn-glycerol-3-phosphate 3-phosphatidyltransferase (EC 2.7.8.5), encoded by WP_228550399.1.
- 1-hexadec-9-enoyl-sn-glycerol 3-phosphate + H2O <=> 2 H+ + Glycerol-3-phosphate + hexadecenoate in the cytosol. Lysophospholipase L1 (2-acylglycerophosphotidate, n-C16:1) (periplasm) (EC 3.1.1.5), encoded by WP_003832535.1.
- Glycerol-3-phosphate + CDP-1,2-diisotetradecanoylglycerol <=> Diisotetradecanoylphosphatidylglycerophosphate + CMP in the cytosol. isotetradecanoyl-CDPdiacylglycerol:sn-glycerol-3-phosphate 3-phosphatidyltransferase (EC 2.7.8.5), encoded by WP_228550399.1.
- H2O + 1-tetradecanoyl-sn-glycerol 3-phosphate <=> H+ + Glycerol-3-phosphate + Myristic acid in the cytosol. Lysophospholipase L1 (2-acylglycerophosphotidate, n-C14:0) (periplasm) (EC 3.1.1.5), encoded by WP_003832535.1.
- Glycerol-3-phosphate + CDP-1,2-didodecanoylglycerol <=> Phosphatidylglycerophosphate didodecanoyl + CMP in the cytosol. Phosphatidylglycerol synthase (n-C12:0) (EC 2.7.8.5), encoded by WP_228550399.1.
- Glycerol-3-phosphate + CDP-1,2-dihexadec-9-enoylglycerol <=> Phosphatidylglycerophosphate dihexadec-9-enoyl + CMP in the cytosol. Phosphatidylglycerol synthase (n-C16:1) (EC 2.7.8.5), encoded by WP_228550399.1.
- 2-Acyl-sn-glycero-3-phosphoethanolamine tetradecanoyl + H2O <=> Myristic acid + H+ + Glycerophosphoethanolamine in the cytosol. Lysophospholipase L2 (2-acylglycerophosphoethanolamine, n-C14:0) (EC 3.1.1.5), encoded by WP_003832535.1.
- 2-Acyl-sn-glycero-3-phosphoethanolamine octadec-11-enoyl + H2O <=> H+ + Glycerophosphoethanolamine + octadecenoate in the cytosol. Lysophospholipase L2 (2-acylglycerophosphoethanolamine, n-C18:1) (EC 3.1.1.5), encoded by WP_003832535.1.
- 2-Acyl-sn-glycero-3-phosphoethanolamine (n-C18:0) + H2O <=> H+ + Glycerophosphoethanolamine + ocdca in the cytosol. Lysophospholipase L2 (2-acylglycerophosphoethanolamine, n-C18:0) (EC 3.1.1.5), encoded by WP_003832535.1.
- 1-Acyl-sn-glycero-3-phosphoethanolamine tetradecanoyl + H2O <=> H+ + Glycerophosphoethanolamine + Myristic acid in the cytosol. Lysophospholipase L1 (2-acylglycerophosphoethanolamine, n-C14:0) (periplasm) (EC 3.1.1.5), encoded by WP_003832535.1.
- 1-Acyl-sn-glycero-3-phosphoethanolamine dodecanoyl + H2O <=> H+ + Glycerophosphoethanolamine + ddca in the cytosol. Lysophospholipase L1 (2-acylglycerophosphoethanolamine, n-C12:0) (periplasm) (EC 3.1.1.5), encoded by WP_003832535.1.
- 1-Acyl-sn-glycero-3-phosphoethanolamine hexadecanoyl + H2O <=> H+ + Palmitate + Glycerophosphoethanolamine in the cytosol. Lysophospholipase L1 (2-acylglycerophosphoethanolamine, n-C16:0) (periplasm) (EC 3.1.1.5), encoded by WP_003832535.1.
- 1-Acyl-sn-glycero-3-phosphoglycerol hexadecanoyl + H2O <=> H+ + Palmitate + Glycerophosphoglycerol in the cytosol. Lysophospholipase L1 (2-acylglycerophosphoglycerol, n-C16:0) (periplasm) (EC 3.1.1.5), encoded by WP_003832535.1.
- 2-Acyl-sn-glycero-3-phosphoglycerol hexadecanoyl + H2O <=> H+ + Palmitate + Glycerophosphoglycerol in the cytosol. Lysophospholipase L2 (2-acylglycerophosphoglycerol, n-C16:0) (EC 3.1.1.5), encoded by WP_003832535.1.
- Glycerophosphoglycerol + H2O => Glycerol + H+ + Glycerol-3-phosphate in the cytosol. Glycerophosphodiester phosphodiesterase (Glycerophosphoglycerol) (EC 3.1.4.46), encoded by WP_014484352.1.
- 1-Acyl-sn-glycero-3-phosphoglycerol hexadec-9-enoyl + H2O <=> H+ + Glycerophosphoglycerol + hexadecenoate in the cytosol. Lysophospholipase L1 (2-acylglycerophosphoglycerol, n-C16:1) (periplasm) (EC 3.1.1.5), encoded by WP_003832535.1.
- 2-Acyl-sn-glycero-3-phosphoglycerol dodecanoyl + H2O <=> H+ + ddca + Glycerophosphoglycerol in the cytosol. Lysophospholipase L2 (2-acylglycerophosphoglycerol, n-C12:0) (EC 3.1.1.5), encoded by WP_003832535.1.
- 1-Acyl-sn-glycero-3-phosphoglycerol dodecanoyl + H2O <=> H+ + ddca + Glycerophosphoglycerol in the cytosol. Lysophospholipase L1 (2-acylglycerophosphoglycerol, n-C12:0) (periplasm) (EC 3.1.1.5), encoded by WP_003832535.1.
- 1-Acyl-sn-glycero-3-phosphoglycerol octadecanoyl + H2O <=> H+ + ocdca + Glycerophosphoglycerol in the cytosol. Lysophospholipase L1 (2-acylglycerophosphoglycerol, n-C18:0) (periplasm) (EC 3.1.1.5), encoded by WP_003832535.1.
- 2-Acyl-sn-glycero-3-phosphoglycerol octadecanoyl + H2O <=> H+ + ocdca + Glycerophosphoglycerol in the cytosol. Lysophospholipase L2 (2-acylglycerophosphoglycerol, n-C18:0) (EC 3.1.1.5), encoded by WP_003832535.1.
- 1-Acyl-sn-glycero-3-phosphoglycerol tetradec-7-enoyl + H2O <=> H+ + Glycerophosphoglycerol + tetradecenoate in the cytosol. Lysophospholipase L1 (2-acylglycerophosphoglycerol, n-C14:1) (periplasm) (EC 3.1.1.5), encoded by WP_003832535.1.
- 2-Acyl-sn-glycero-3-phosphoglycerol tetradecanoyl + H2O <=> H+ + Glycerophosphoglycerol + Myristic acid in the cytosol. Lysophospholipase L2 (2-acylglycerophosphoglycerol, n-C14:0) (EC 3.1.1.5), encoded by WP_003832535.1.
- 2-Acyl-sn-glycero-3-phosphoglycerol octadec-11-enoyl + H2O <=> H+ + Glycerophosphoglycerol + octadecenoate in the cytosol. Lysophospholipase L2 (2-acylglycerophosphoglycerol, n-C18:1) (EC 3.1.1.5), encoded by WP_003832535.1.
- 1-Acyl-sn-glycero-3-phosphoglycerol tetradecanoyl + H2O <=> H+ + Glycerophosphoglycerol + Myristic acid in the cytosol. Lysophospholipase L1 (2-acylglycerophosphoglycerol, n-C14:0) (periplasm) (EC 3.1.1.5), encoded by WP_003832535.1.
- 1-Acyl-sn-glycero-3-phosphoglycerol octadec-11-enoyl + H2O <=> H+ + Glycerophosphoglycerol + octadecenoate in the cytosol. Lysophospholipase L1 (2-acylglycerophosphoglycerol, n-C18:1) (periplasm) (EC 3.1.1.5), encoded by WP_003832535.1.
- 2-Acyl-sn-glycero-3-phosphoglycerol hexadec-9-enoyl + H2O <=> H+ + Glycerophosphoglycerol + hexadecenoate in the cytosol. Lysophospholipase L2 (2-acylglycerophosphoglycerol, n-C16:1) (EC 3.1.1.5), encoded by WP_003832535.1.
- ATP + CoA + hexadecenoate => Hexadecenoyl-CoA + PPi + AMP in the cytosol. fatty-acid--CoA ligase (hexadecenoate), peroxisomal, encoded by WP_019727555.1 or WP_042994292.1 or WP_042993934.1 or WP_003829265.1.
- 2-Acyl-sn-glycero-3-phosphoethanolamine hexadec-9-enoyl + H2O <=> H+ + Glycerophosphoethanolamine + hexadecenoate in the cytosol. Lysophospholipase L2 (2-acylglycerophosphoethanolamine, n-C16:1) (EC 3.1.1.5), encoded by WP_003832535.1.
- 1-Acyl-sn-glycero-3-phosphoethanolamine tetradec-7-enoyl + H2O <=> H+ + Glycerophosphoethanolamine + tetradecenoate in the cytosol. Lysophospholipase L1 (2-acylglycerophosphoethanolamine, n-C14:1) (periplasm) (EC 3.1.1.5), encoded by WP_003832535.1.
- ATP + CoA + octadecenoate => Octadecenoyl-CoA + PPi + AMP in the cytosol. fatty-acid--CoA ligase (octadecenoate), encoded by WP_019727555.1 or WP_042994292.1 or WP_042993934.1 or WP_003829265.1.
- Myristoyl-ACP + 1-tetradecanoyl-sn-glycerol 3-phosphate + H+ => ACP + 1,2-ditetradecanoyl-sn-glycerol 3-phosphate in the cytosol. 1-tetradecanoyl-sn-glycerol 3-phosphate O-acyltransferase (n-C14:0) (EC 2.3.1.51), encoded by WP_025332326.1 or WP_019727787.1.
- CTP + 1,2-ditetradecanoyl-sn-glycerol 3-phosphate => PPi + H+ + CDP-1,2-ditetradecanoylglycerol in the cytosol. CDP-diacylglycerol synthetase (n-C14:0) (EC 2.7.7.41), encoded by WP_025301275.1.